Lysine metabolism in Lactobacillus casei 12A
Subsystem of AGORA2 Lactobacillus casei 12A, a genome-scale metabolic model of Lactobacillus casei 12A, version 2.01. It holds 12 reactions and 19 genes.
Reactions are grouped by the subsystem they have in other AGORA2 strains.

1. Lysine biosynthesis AAA pathway 2/AcetylCoA to Lysine (ACCOALYS2)
   N2-Acetyl-L-aminoadipyl-delta-phosphate + NADPH -> N2-Acetyl-L-aminoadipate semialdehyde + NADP+ + phosphate  (cytoplasm)
   Genes: P258_RS0110030 or WP_025599625.1

2. N2-(D-1-carboxylethyl)-L-lysine:NADP+ oxidoreductase (L-lysine-forming) (CELYSOR)
   H2O + Lysopine + NADP+ <-> H+ + L-lysine + NADPH + Pyruvate  (cytoplasm)
   Genes: WP_003566103.1 or P258_RS0111990

3. lysine decarboxylase (LYSDC), EC 4.1.1.18
   H+ + L-lysine -> 1,5-Diaminopentane + CO2  (cytoplasm)
   Genes: WP_003566508.1

4. 4-hydroxy-tetrahydrodipicolinate synthase (4HTHDS)
   L-Aspartate 4-semialdehyde + Pyruvate <-> 4-hydroxy-tetrahydrodipicolinate + H2O + H+  (cytoplasm)
   Genes: 1051650.4.2645.peg or 1051650.4.2819.peg or 1051650.4.58.peg

5. 4-hydroxy-tetrahydrodipicolinate reductase (4HTHDR)
   4-hydroxy-tetrahydrodipicolinate + H+ + NADH <-> H2O + NAD+ + 2,3,4,5-Tetrahydrodipicolinate  (cytoplasm)
   Genes: 1051650.4.57.peg

6. L,L-diaminopimelate aminotransferase (irreversible) (26DAPLLATi)
   L-glutamate + H2O + H+ + 2,3,4,5-Tetrahydrodipicolinate -> LL-2,6-Diaminoheptanedioate + 2-Oxoglutarate  (cytoplasm)
   Genes: 1051650.4.60.peg

7. diaminopimelate epimerase (DAPE), EC 5.1.1.7
   LL-2,6-Diaminoheptanedioate <-> meso-2,6-Diaminoheptanedioate  (cytoplasm)
   Genes: WP_003562668.1 or P258_RS0110025

8. diaminopimelate decarboxylase (DAPDC), EC 4.1.1.20
   meso-2,6-Diaminoheptanedioate + H+ -> CO2 + L-lysine  (cytoplasm)
   Genes: 1051650.4.1682_21.peg or 1051650.4.355_21.peg

9. Acetyl-L,L-diaminopimelate aminotransferase (ACEDIPIT), EC 2.6.1.-
   2-Oxoglutarate + N6-Acetyl-LL-2,6-diaminoheptanedioate <-> N Acetyl L 2 amino 6 oxopimelate + L-glutamate  (cytoplasm)
   Genes: 1051650.4.59.peg

10. N6-(L-1,3-Dicarboxypropyl)-L-lysine:NAD+ oxidoreductase (SACCRPOR)
   H2O + NAD+ + L-saccharopinate(1-) <-> L-allysine + L-glutamate + H+ + NADH  (cytoplasm)
   Genes: WP_003566991.1 or WP_003565069.1

11. dihydrodipicolinate synthase (DHDPS), EC 4.3.3.7
   L-Aspartate 4-semialdehyde + Pyruvate -> 2,3-Dihydrodipicolinate + 2 H2O + H+  (cytoplasm)
   Genes: WP_025598712.1

12. N-acetyl-L,L-diaminopimelate deacetylase irreversible (DAPDAi)
   H2O + N6-Acetyl-LL-2,6-diaminoheptanedioate -> LL-2,6-Diaminoheptanedioate + Acetate  (cytoplasm)
   Genes: 1051650.4.63_17.peg